Pathway: Integrated stress response (ISR) signaling pathway - Pseudomonas aeruginosa M18
KEGG pathway paf04156
Organism: Pseudomonas aeruginosa M18 (Prokaryotes > Bacteria > other Gammaproteobacteria > Pseudomonas)
Projected from a reference pathway through KEGG orthologs, so not all of it need apply to this organism.
Class: Cellular Processes > Cell growth and death

Genes
- htpG (PAM18_3451): heat shock protein 90 [K04079]
- PAM18_3976: putative heat shock protein (hsp90 family) [K04079]
- PAM18_R003: tRNA-Met [K14230]
- PAM18_R045: tRNA-Met [K14230]
- PAM18_R063: tRNA-Met [K14230]
- PAM18_R069: tRNA-Met [K14230]
- dnaK (PAM18_4869): molecular chaperone DnaK [K04043]
- groEL (PAM18_4476): chaperonin GroEL [K04077; EC 5.6.1.7]
